Organism: Bacteroides xylanisolvens XB1A
Category: Metabolic
Propagated by homology from PW001037

Reactions among these elements
1. PA(14:0/16:0) + Hydrogen Ion + Cytidine triphosphate => Pyrophosphate + CDP-DG(14:0/16:0); catalyst: Phosphatidate cytidylyltransferase
2. 2 PGP(18:1(9Z)/14:0) + Water => 2 PG(18:1(9Z)/14:0) + Phosphate; catalyst: phosphatidylglycerophosphatase 
3. PG(18:1(9Z)/14:0) + PG(14:0/16:0) => Glycerol + CL(14:0/16:0/18:1(9Z)/14:0); catalyst: cardiolipin synthase

Proteins
Glycerol-3-phosphate dehydrogenase; 1-acyl-sn-glycerol-3-phosphate acyltransferase; Phosphatidate cytidylyltransferase; Cardiolipin synthase; conserved protein; CDP-diacylglycerol--serine O-phosphatidyltransferase; Pyruvate dehydrogenase

Genes in the diagram
BXY_11660, BXY_14610, BXY_42370, BXY_35730, BXY_12580, BXY_35290, BXY_10770, BXY_14990, BXY_45420, BXY_30980

Metabolites
acyl-[acp] ; a holo-[acyl-carrier protein]; Carbon dioxide; CDP-DG(14:0/16:0); CDP-DG(18:1(9Z)/14:0); CL(14:0/16:0/18:1(9Z)/14:0); Coenzyme A; Cytidine monophosphate; Cytidine triphosphate; Dihydroxyacetone phosphate; Ethanolamine; Glycerol; Glycerol 3-phosphate; Hydrogen Ion; L-Serine; LysoPA(14:0/0:0); NADP; NADPH; PA(14:0/16:0); PE(14:0/16:0); PG(14:0/16:0); PG(18:1(9Z)/14:0); PGP(18:1(9Z)/14:0); Phosphate; Protein; PS(14:0/16:0); Pyrophosphate; Tetradecanoyl-CoA ; Water

Description
Phospholipids are membrane components in E. coli. The major phospholipids of E. coli are phosphatidylethanolamine, phosphatidylglycerol, and cardiolipin. All phospholipids contain sn-glycerol-3-phosphate esterified with fatty acids at the sn-1 and sn-2 positions. The reaction starts from a glycerone phosphate (dihydroxyacetone phosphate) produced in glycolysis. The glycerone phosphate is transformed into an sn-glycerol 3-phosphate (glycerol 3 phosphate) by NADPH-driven glycerol-3-phosphate dehydrogenase. sn-Glycerol 3-phosphate is transformed to a 1-acyl-sn-glycerol 3-phosphate (lysophosphatidic acid). This can be achieved by an sn-glycerol-3-phosphate acyltransferase that interacts either with a long-chain acyl-CoA or with an acyl-[acp]. The 1-acyl-sn-glycerol 3-phosphate is transformed into a 1,2-diacyl-sn-glycerol 3-phosphate (phosphatidic acid) through a 1-acylglycerol-3-phosphate O-acyltransferase. This compound is then converted into a CPD-diacylglycerol through a CTP phosphatidate cytididyltransferase. CPD-diacylglycerol can be transformed either into an L-1-phosphatidylserine or an L-1-phosphatidylglycerol-phosphate through a phosphatidylserine synthase or a phosphatidylglycerophosphate synthase, respectively. The L-1-phosphatidylserine transforms into L-1-phosphatidylethanolamine through a phosphatidylserine decarboxylase. On the other hand, L-1-phosphatidylglycerol-phosphate gets transformed into an L-1-phosphatidyl-glycerol through a phosphatidylglycerophosphatase. These 2 products combine to produce a cardiolipin and an ethanolamine. The L-1 phosphatidyl-glycerol can also interact with cardiolipin synthase resulting in a glycerol and a cardiolipin.

Pathway: Phospholipid Biosynthesis CL(14:0/16:0/18:1(9Z)/14:0) (PW617612)